FNEF8-bin_6_1_model_KBase_model (celawson87/reverseEcology), a genome-scale metabolic model of an organism or community that the file does not name: subsystems with one or two reactions
The model file names no subsystems; reactions are grouped by the subsystem or pathway that their identifiers have in BiGG, VMH, KEGG or MetaCyc, so a group may be only a fragment of its pathway.

Biosynthesis of siderophore group nonribosomal peptides
- H2O + Isochorismate => Pyruvate + 2,3-Dihydroxy-2,3-dihydrobenzoate in the cytosol_0. Isochorismate pyruvate-hydrolase (EC 3.3.2.1), encoded by FNEF8-bin_6.genome.CDS.2422.

Benzoate degradation
- NADP + (S)-3-Hydroxybutyryl-CoA <=> NADPH + H+ + Acetoacetyl-CoA in the cytosol_0. (S)-3-Hydroxybutanoyl-CoA:NADP+ oxidoreductase (EC 1.1.1.157), encoded by ((FNEF8-bin_6.genome.CDS.3179 or FNEF8-bin_6.genome.CDS.4254 or FNEF8-bin_6.genome.CDS.3187)) or ((FNEF8-bin_6.genome.CDS.3187 or FNEF8-bin_6.genome.CDS.4254 or FNEF8-bin_6.genome.CDS.3179)).
- H2O + 3-oxoadipate-enol-lactone => H+ + 3-Oxoadipate in the cytosol_0. 4-Carboxymethylbut-3-en-4-olide enol-lactonohydrolase (EC 3.1.1.24), encoded by FNEF8-bin_6.genome.CDS.3508.

Flavone and flavonol biosynthesis
- UDP-apiose + Cosmetin <=> UDP + Apiin in the cytosol_0. UDP apiose apigenin 7 O beta D glucoside 2 O beta D apiofuranosyltransferase (EC 2.4.2.25), encoded by FNEF8-bin_6.genome.CDS.3377.

Limonene and pinene degradation
- H2O + NAD + trans-2-Methyl-5-isopropylhexa-2,5-dienal <=> NADH + 2 H+ + trans-2-Methyl-5-isopropylhexa-2,5-dienoic acid in the cytosol_0. trans-2-Methyl-5-isopropylhexa-2,5-dienal dehydrogenase (EC 1.2.1.-), encoded by FNEF8-bin_6.genome.CDS.4235.
- H2O + NAD + cis-2-Methyl-5-isopropylhexa-2,5-dienal <=> NADH + 2 H+ + cis-2-Methyl-5-isopropylhexa-2,5-dienoic acid in the cytosol_0. cis-2-Methyl-5-isopropylhexa-2,5-dienal dehydrogenase (EC 1.2.1.-), encoded by FNEF8-bin_6.genome.CDS.4235.

superpathway of purines degradation in plants
- H2O + H+ + Guanosine <=> NH3 + Xanthosine in the cytosol_0. Guanosine aminohydrolase (EC 3.5.4.15), encoded by FNEF8-bin_6.genome.CDS.2697.

superpathway of (Kdo)2-lipid A biosynthesis
- D-Arabinose5-phosphate <=> D-Ribulose5-phosphate in the cytosol_0. D arabinose 5 phosphate aldose ketose isomerase (EC 5.3.1.13), encoded by FNEF8-bin_6.genome.CDS.2851.

(aminomethyl)phosphonate degradation
- H2O + PPi => 2 Phosphate + H+ in the cytosol_0. diphosphate phosphohydrolase (EC 3.6.1.1), encoded by ((FNEF8-bin_6.genome.CDS.2518)) or ((FNEF8-bin_6.genome.CDS.4043)).

Lipid A-core biosynthesis (E. coli K-12)
- 3 H+ + kdo2-lipid a + ADP-L-glycero-D-manno-heptose <=> ADP + heptosyl-kdo2-lipidA in the cytosol_0. heptosyltransferase I (LPS core synthesis) (EC 2.4.-.-), encoded by FNEF8-bin_6.genome.CDS.4614.
- ADP-L-glycero-D-manno-heptose + heptosyl-kdo2-lipidA <=> ADP + heptosyl-heptosyl-kdo2-lipidA in the cytosol_0. heptosyltransferase II (LPS core synthesis) (EC 2.-.-.-), encoded by FNEF8-bin_6.genome.CDS.2774 or FNEF8-bin_6.genome.CDS.3718.

L-idonate degradation
- NAD + GLCN <=> NADH + H+ + 5-Dehydrogluconate in the cytosol_0. D-Gluconate:NAD+ 5-oxidoreductase (EC 1.1.1.69), encoded by FNEF8-bin_6.genome.CDS.3086.
- NADP + GLCN <=> NADPH + H+ + 5-Dehydrogluconate in the cytosol_0. D-Gluconate:NADP+ 5-oxidoreductase (EC 1.1.1.69), encoded by FNEF8-bin_6.genome.CDS.3086.

Taurine and hypotaurine metabolism
- H+ + L-Cysteate <=> CO2 + Taurine in the cytosol_0. 3 Sulfo L alanine carboxy lyase taurine forming (EC 4.1.1.-, 4.1.1.15, 4.1.1.29), encoded by FNEF8-bin_6.genome.CDS.3996.
- L-Arginine + Taurine <=> Ornithine + Taurocyamine in the cytosol_0. L-arginine:taurine amidinotransferase (EC 2.1.4.1), encoded by FNEF8-bin_6.genome.CDS.4289 or FNEF8-bin_6.genome.CDS.4683.

Phosphonate and phosphinate metabolism
- CTP + Ciliatine <=> PPi + H+ + CMPciliatine in the cytosol_0. CTP:ethanolamine-phosphate cytidylyltransferase (EC 2.7.7.14), encoded by FNEF8-bin_6.genome.CDS.3959.
- H2O + Fosfonet <=> Phosphate + Acetate in the cytosol_0. Phosphonoacetate phosphonohydrolase (EC 3.11.1.2), encoded by FNEF8-bin_6.genome.CDS.4426.

Ascorbate and aldarate metabolism
- D-Mucic acid => H2O + 5-Dehydro-4-deoxy-D-glucarate in the cytosol_0. galactarate hydro lyase 5 dehydro 4 deoxy D glucarate forming (EC 4.2.1.42), encoded by FNEF8-bin_6.genome.CDS.3418 or FNEF8-bin_6.genome.CDS.4610 or FNEF8-bin_6.genome.CDS.3423.
- 2-Dehydro-3-deoxy-L-pentonate => H2O + 2,5-Dioxopentanoate in the cytosol_0. 2-Dehydro-3-deoxy-L-arabinonate hydro-lyase (EC 4.2.1.141, 4.2.1.43), encoded by FNEF8-bin_6.genome.CDS.4635 or FNEF8-bin_6.genome.CDS.4661.

pyruvate fermentation to opines
- H2O + NAD + beta-Alanopine <=> NADH + Pyruvate + H+ + beta-Alanine in the cytosol_0. N D 1 carboxyethyl beta alanine NAD oxidoreductase beta alanine forming (EC 1.5.1.26), encoded by FNEF8-bin_6.genome.CDS.3918.

Carbon fixation pathways in prokaryotes
- (3S)-Citryl-CoA <=> Acetyl-CoA + Oxaloacetate + H+ in the cytosol_0. 3S citryl CoA oxaloacetate lyase acetyl CoA forming (EC 4.1.3.34), encoded by FNEF8-bin_6.genome.CDS.4259.
- Fumarate + FADH2 => FAD + Succinate + H+ in the cytosol_0. Succinate:(acceptor) oxidoreductase (EC 1.3.99.1), encoded by ((FNEF8-bin_6.genome.CDS.4245)) or ((FNEF8-bin_6.genome.CDS.4244)) or ((FNEF8-bin_6.genome.CDS.2424 or FNEF8-bin_6.genome.CDS.4242 or FNEF8-bin_6.genome.CDS.3810) and (FNEF8-bin_6.genome.CDS.2423 or FNEF8-bin_6.genome.CDS.3805 or FNEF8-bin_6.genome.CDS.4243)) or ((FNEF8-bin_6.genome.CDS.10)).

Methane metabolism
- H2O + D-fructose-1,6-bisphosphate => Phosphate + D-fructose-6-phosphate in the cytosol_0. D-Fructose-1,6-bisphosphate 1-phosphohydrolase (EC 3.1.3.11), encoded by ((FNEF8-bin_6.genome.CDS.4026)) or ((FNEF8-bin_6.genome.CDS.2807)).
- D-fructose-1,6-bisphosphate <=> Glycerone-phosphate + Glyceraldehyde3-phosphate in the cytosol_0. D fructose 1 6 bisphosphate D glyceraldehyde 3 phosphate lyase glycerone phosphate forming (EC 4.1.2.13), encoded by FNEF8-bin_6.genome.CDS.2769.

L-proline biosynthesis II (from arginine)
- H2O + 2 H+ + Citrulline <=> CO2 + NH3 + Ornithine in the cytosol_0. L-Citrulline N5-carbamoyldihydrolase (EC 3.5.1.20), encoded by FNEF8-bin_6.genome.CDS.4433 or FNEF8-bin_6.genome.CDS.3240.

Steroid biosynthesis
- S-Adenosyl-L-methionine + Cycloartenol <=> S-Adenosyl-homocysteine + H+ + 24-Methylenecycloartanol in the cytosol_0. rxn07312 (EC 2.1.1.41), encoded by FNEF8-bin_6.genome.CDS.3917.
- S-Adenosyl-L-methionine + Zymosterol <=> S-Adenosyl-homocysteine + H+ + Fecosterol in the cytosol_0. S-Adenosyl-L-methionine:zymosterol C-methyltransferase (EC 2.1.1.41), encoded by FNEF8-bin_6.genome.CDS.3917.

Cyanoamino acid metabolism
- L-Glutamate + L-3-Cyanoalanine <=> H2O + gamma-Glutamyl-beta-cyanoalanine in the cytosol_0. (5-Glutamyl)-peptide:amino-acid 5-glutamyltransferase (EC 2.3.2.2), encoded by FNEF8-bin_6.genome.CDS.2790 or FNEF8-bin_6.genome.CDS.4152.
- (Z)-Phenylacetaldehyde oxime <=> H2O + Benzyl cyanide in the cytosol_0. (Z)-phenylacetaldehyde-oxime hydro-lyase (EC 4.99.1.7), encoded by FNEF8-bin_6.genome.CDS.4735.

citrate lyase activation
- ATP + Dephospho-CoA <=> Adenine + 2'-(5''-triphosphoribosyl)-3'-dephospho-CoA in the cytosol_0. ATP 3 dephospho CoA 5 triphosphoribosyltransferase (EC 2.4.2.52, 2.7.8.25), encoded by FNEF8-bin_6.genome.CDS.4603.

superpathway of phospholipid biosynthesis I (bacteria)
- Glycerol-3-phosphate + strcoa => CoA + 1-octadecanoyl-sn-glycerol 3-phosphate in the cytosol_0. acyl CoA sn glycerol 3 phosphate 1 O acyltransferase (EC 2.3.1.15), encoded by (FNEF8-bin_6.genome.CDS.4647) and (FNEF8-bin_6.genome.CDS.3901).

Clavulanic acid biosynthesis
- L-Arginine + Glyceraldehyde3-phosphate <=> Phosphate + H+ + L-N2-(2-Carboxyethyl)arginine in the cytosol_0. rxn03762 (EC 2.5.1.66), encoded by FNEF8-bin_6.genome.CDS.2705.

acetyl-CoA fermentation to butanoate II
- NADP + 3-Hydroxybutanoyl-CoA <=> NADPH + 2 H+ + Acetoacetyl-CoA in the cytosol_0. (S)-3-Hydroxybutanoyl-CoA:NADP+ oxidoreductase (EC 1.1.1.157, 1.1.1.36), encoded by FNEF8-bin_6.genome.CDS.3179 or FNEF8-bin_6.genome.CDS.4254 or FNEF8-bin_6.genome.CDS.3187.

Arachidonic acid metabolism
- 2 GSH + 15(S)-HPETE <=> H2O + Oxidized glutathione + 15(S)-HETE in the cytosol_0. Glutathione: 15-HPETE oxidoreductase (EC 1.11.1.9), encoded by FNEF8-bin_6.genome.CDS.2932.
- 2 GSH + 5(S)-HPETE <=> H2O + Oxidized glutathione + 5-HETE in the cytosol_0. Glutathione: 5-HPETE oxidoreductase (EC 1.11.1.9), encoded by FNEF8-bin_6.genome.CDS.2932.

Indole alkaloid biosynthesis
- S-Adenosyl-L-methionine + 16-Methoxy-2,3-dihydro-3-hydroxytabersonine <=> S-Adenosyl-homocysteine + H+ + Deacetoxyvindoline in the cytosol_0. S Adenosyl L methionine 16 methoxy 2 3 dihydro 3 hydroxytabersonine N methyltransferase (EC 2.1.1.99), encoded by FNEF8-bin_6.genome.CDS.3354.

superpathway of chorismate metabolism
- H2O + GTP => Formate + H+ + 7,8-Dihydroneopterin 3'-triphosphate in the cytosol_0. GTP 7,8-8,9-dihydrolase (EC 3.5.4.16), encoded by ((FNEF8-bin_6.genome.CDS.4649)) or ((FNEF8-bin_6.genome.CDS.3292)).

Polycyclic aromatic hydrocarbon degradation
- H2O + NAD + 1-Hydroxy-2-naphthaldehyde <=> NADH + 2 H+ + 1-Hydroxy-2-naphthoate in the cytosol_0. rxn03921 (EC 1.2.1.-), encoded by FNEF8-bin_6.genome.CDS.4235.
- H2O + NAD + o-Formylbenzoic acid <=> NADH + 2 H+ + Phthalate in the cytosol_0. 2 formylbenzoate NAD oxidoreductase (EC 1.2.1.78), encoded by FNEF8-bin_6.genome.CDS.4235.

Nitrogen metabolism
- H+ + H2CO3 <=> H2O + CO2 in the cytosol_0. carbonate hydro lyase carbon dioxide forming (EC 4.2.1.1), encoded by FNEF8-bin_6.genome.CDS.3002 or FNEF8-bin_6.genome.CDS.4771.

Galactose metabolism
- UDP-glucose <=> UDP-galactose in the cytosol_0. UDPglucose 4-epimerase (EC 5.1.3.2), encoded by FNEF8-bin_6.genome.CDS.3485 or FNEF8-bin_6.genome.CDS.4674.
- 2-Dehydro-3-deoxy-D-galactonate 6-phosphate <=> Pyruvate + Glyceraldehyde3-phosphate in the cytosol_0. 2 dehydro 3 deoxy D galactonate 6 phosphate D glyceraldehyde 3 phosphate lyase pyruvate forming (EC 4.1.2.21, 4.1.2.55), encoded by FNEF8-bin_6.genome.CDS.2967.

rubber biosynthesis
- Isopentenyldiphosphate + Farnesyldiphosphate => PPi + H+ + trans,trans,cis-Geranylgeranyl diphosphate in the cytosol_0. Farnesyl diphosphate Isopentenyl diphosphate farnesyl cistransferase (EC 2.5.1.-), encoded by FNEF8-bin_6.genome.CDS.3751.

sophoraflavanone G biosynthesis
- DMAPP + Leachianone G <=> PPi + H+ + Sophoraflavanone G in the cytosol_0. dimethylallyl-diphosphate:leachianone-G 2''-dimethylallyltransferase (EC 2.5.1.71), encoded by FNEF8-bin_6.genome.CDS.3347.

Fluorobenzoate degradation
- GSH + R-CN <=> H+ + HCN + R-S-Glutathione in the cytosol_0. nitrile glutathione R transferase (EC 1.14.13.50, 2.5.1.18, 2.7.1.59), encoded by FNEF8-bin_6.genome.CDS.2582.

Phenylalanine metabolism
- NAD + 4 H+ + (3S)-3-Hydroxyadipyl-CoA <=> NADH + 3-Oxoadipyl-CoA in the cytosol_0. (S)-3-hydroxyacyl-CoA:NAD+ oxidoreductase (EC 1.1.1.157, 1.1.1.35), encoded by ((FNEF8-bin_6.genome.CDS.4529 or FNEF8-bin_6.genome.CDS.4480)) or ((FNEF8-bin_6.genome.CDS.4529 or FNEF8-bin_6.genome.CDS.4480)).
- 2-Oxoglutarate + L-Phenylalanine <=> L-Glutamate + Phenylpyruvate in the cytosol_0. L-Phenylalanine:2-oxoglutarate aminotransferase (EC 2.6.1.1, 2.6.1.5, 2.6.1.57), encoded by ((FNEF8-bin_6.genome.CDS.3152) and (FNEF8-bin_6.genome.CDS.2702)) or ((FNEF8-bin_6.genome.CDS.3831)).

Tryptophan metabolism
- H2O + NADP + 5-(2'-Formylethyl)-4,6-dihydroxypicolinate <=> NADPH + 2 H+ + 5-(2'-Carboxyethyl)-4,6-dihydroxypicolinate in the cytosol_0. rxn03366 (EC 1.2.1.-), encoded by FNEF8-bin_6.genome.CDS.4235.
- H2O + NAD + 5-(2'-Formylethyl)-4,6-dihydroxypicolinate <=> NADH + 2 H+ + 5-(2'-Carboxyethyl)-4,6-dihydroxypicolinate in the cytosol_0. rxn03365 (EC 1.2.1.-), encoded by FNEF8-bin_6.genome.CDS.4235.

superpathway of phospholipid biosynthesis II (plants)
- CTP + N-Methylethanolamine phosphate <=> PPi + CDP-N-methylethanolamine in the cytosol_0. CTP:N-methylethanolamine-phosphate cytidylyltransferase (EC 2.7.7.57), encoded by FNEF8-bin_6.genome.CDS.4746.

ATP biosynthesis
- ADP [cytosol_0] + Phosphate [cytosol_0] + 4 H+ [extracellular_0] <=> H2O [cytosol_0] + ATP [cytosol_0] + 3 H+ [cytosol_0]. F1 ATPase (EC 3.6.3.14, 7.1.2.2), encoded by (FNEF8-bin_6.genome.CDS.3092) and (FNEF8-bin_6.genome.CDS.3096) and (FNEF8-bin_6.genome.CDS.702) and (FNEF8-bin_6.genome.CDS.3097) and (FNEF8-bin_6.genome.CDS.3099) and (FNEF8-bin_6.genome.CDS.3100).

adenosylcobalamin biosynthesis II (aerobic)
- S-Adenosyl-L-methionine + UroporphyrinogenIII <=> S-Adenosyl-homocysteine + H+ + Precorrin 1 in the cytosol_0. S-adenosyl-L-methionine:uroporphyrinogen-III C-methyltransferase (EC 2.1.1.107), encoded by FNEF8-bin_6.genome.CDS.3498.
- S-Adenosyl-L-methionine + Precorrin 1 <=> S-Adenosyl-homocysteine + Precorrin 2 in the cytosol_0. S-adenosyl-L-methionine:precorrin-1 C-methyltransferase (EC 2.1.1.107), encoded by FNEF8-bin_6.genome.CDS.3498.

D-Alanine metabolism
- L-Alanine <=> D-Alanine in the cytosol_0. alanine racemase (EC 5.1.1.1), encoded by FNEF8-bin_6.genome.CDS.4735.

Caprolactam degradation
- H2O + O2 + Cyclohexanamine <=> NH3 + H2O2 + Cyclohexanone in the cytosol_0. Cyclohexylamine:oxygen oxidoreductase (deaminating) (EC 1.4.3.12), encoded by FNEF8-bin_6.genome.CDS.2555.

Toluene degradation
- NAD + (Hydroxymethylphenyl)succinyl-CoA <=> NADH + H+ + Benzoylsuccinyl-CoA in the cytosol_0. (3S)-3-Hydroxyacyl-CoA:NAD+ oxidoreductase (EC 1.1.1.35), encoded by FNEF8-bin_6.genome.CDS.4529 or FNEF8-bin_6.genome.CDS.4480.

Carotenoid biosynthesis
- Violaxanthin <=> Neoxanthin in the cytosol_0. violaxanthin-neoxanthin isomerase (epoxide-opening) (EC 5.3.99.9), encoded by FNEF8-bin_6.genome.CDS.2892.
- 9'-cis-Neoxanthin <=> 9-cis-Violaxanthin in the cytosol_0. violaxanthin neoxanthin isomerase epoxide opening (EC 5.3.99.9), encoded by FNEF8-bin_6.genome.CDS.2892.

ophiobolin F biosynthesis
- Isopentenyldiphosphate + Geranylgeranyl diphosphate => PPi + H+ + pendp in the cytosol_0. geranylgeranyl diphosphate isopentenyl diphosphate transtransferase (EC 2.5.1.81), encoded by FNEF8-bin_6.genome.CDS.2577.

Sulfur metabolism
- 3-phosphoadenylylsulfate + trdrd => Adenosine 3-5-bisphosphate + H+ + Sulfite + trdox in the cytosol_0. adenosine 3 5 bisphosphate sulfite oxidized thioredoxin oxidoreductase 3 phosphoadenosine 5 phosphosulfate forming (EC 1.8.4.8), encoded by (FNEF8-bin_6.genome.CDS.3794) and (FNEF8-bin_6.genome.CDS.3794).
- 3 H2O + 3 NADP + H2S <=> 3 NADPH + 3 H+ + Sulfite in the cytosol_0. hydrogen-sulfide:NADP+ oxidoreductase (EC 1.8.1.2, 1.8.2.2), encoded by FNEF8-bin_6.genome.CDS.3500.

enterobacterial common antigen biosynthesis
- UDP-N-acetylglucosamine + Undecaprenylphosphate <=> UMP + Undecaprenyl diphospho N-acetyl-glucosamine in the cytosol_0. UDP N acetyl D glucosamine undecaprenyl phosphate N acetyl D glucosamine phosphotransferase (EC 2.7.8.33), encoded by FNEF8-bin_6.genome.CDS.4690.

aerobic respiration I (cytochrome c)
- Succinate + Ubiquinone-8 <=> Fumarate + Ubiquinol-8 in the cytosol_0. fumarate reductase complex ie FRD involved in anaerobic respiration repressed in aerobic respiration (EC 1.3.5.1, 1.3.99.1), encoded by ((FNEF8-bin_6.genome.CDS.3805 or FNEF8-bin_6.genome.CDS.2423 or FNEF8-bin_6.genome.CDS.4243)) or ((FNEF8-bin_6.genome.CDS.4245) and (FNEF8-bin_6.genome.CDS.4244) and (FNEF8-bin_6.genome.CDS.10)) or ((FNEF8-bin_6.genome.CDS.3805 or FNEF8-bin_6.genome.CDS.2423 or FNEF8-bin_6.genome.CDS.4243) and (FNEF8-bin_6.genome.CDS.4242 or FNEF8-bin_6.genome.CDS.3810 or FNEF8-bin_6.genome.CDS.2424)).

Selenocompound metabolism
- H2O + ATP + Selenide <=> Phosphate + AMP + 2 H+ + Selenophosphate in the cytosol_0. ATP:selenide, water phosphotransferase (EC 2.7.9.3), encoded by FNEF8-bin_6.genome.CDS.3649.

Glycosphingolipid biosynthesis - ganglio series
- CMP-N-acetylneuraminate + GM3 <=> CMP + H+ + GD3 in the cytosol_0. CMP N acetylneuraminate alpha N acetylneuraminyl 2 3 beta D galactoside alpha 2 8 N acetylneuraminyltransferase (EC 2.4.99.8), encoded by FNEF8-bin_6.genome.CDS.3294.

Retinol metabolism
- NAD + Retinol <=> NADH + H+ + Retinal in the cytosol_0. Retinol:NAD+ oxidoreductase (EC 1.1.1.1, 1.1.1.105), encoded by FNEF8-bin_6.genome.CDS.3268 or FNEF8-bin_6.genome.CDS.3814 or FNEF8-bin_6.genome.CDS.3273.

Zeatin biosynthesis
- ATP + DMAPP <=> PPi + H+ + Isopentenyl-ATP in the cytosol_0. 2-Isopentenyl-diphosphate:ATP delta2-isopentenyltransferase (EC 2.5.1.-, 2.5.1.112), encoded by FNEF8-bin_6.genome.CDS.3595.
- ADP + DMAPP <=> PPi + H+ + Isopentenyl-ADP in the cytosol_0. 2-Isopentenyl-diphosphate:ADP delta2-isopentenyltransferase (EC 2.5.1.-, 2.5.1.112), encoded by FNEF8-bin_6.genome.CDS.3595.

long-chain fatty acid activation
- ATP + CoA + ocdca => PPi + AMP + H+ + strcoa in the cytosol_0. acyl coenzyme A ligase (EC 6.2.1.3), encoded by FNEF8-bin_6.genome.CDS.4484 or FNEF8-bin_6.genome.CDS.4498 or FNEF8-bin_6.genome.CDS.3977 or FNEF8-bin_6.genome.CDS.4520.
- ATP + CoA + Myristic acid => PPi + AMP + H+ + Myristoyl-CoA in the cytosol_0. acyl coenzyme A ligase (EC 6.2.1.3), encoded by FNEF8-bin_6.genome.CDS.4484 or FNEF8-bin_6.genome.CDS.3977 or FNEF8-bin_6.genome.CDS.4498 or FNEF8-bin_6.genome.CDS.4520.

L-lysine biosynthesis V
- NADPH + H+ + N2-Acetyl-L-aminoadipyl-delta-phosphate => NADP + Phosphate + N2-Acetyl-L-aminoadipate semialdehyde in the cytosol_0. rxn04658 (EC 1.2.1.-), encoded by FNEF8-bin_6.genome.CDS.4235.

L-valine degradation I
- FADH2 + Methacrylyl-CoA => FAD + H+ + Isobutyryl-CoA in the cytosol_0. isobutyryl CoA dehydrogenase (EC 1.3.8.-), encoded by FNEF8-bin_6.genome.CDS.3693.

Sesquiterpenoid and triterpenoid biosynthesis
- Farnesyldiphosphate <=> PPi + H+ + alpha-Farnesene in the cytosol_0. 2E 6E farnesyl diphosphate lyase 3E 6E alpha farnesene forming (EC 4.2.3.46), encoded by FNEF8-bin_6.genome.CDS.2493.

Glycerolipid metabolism
- NAD + Glycerol <=> NADH + H+ + D-Glyceraldehyde in the cytosol_0. Glycerol:NAD+ oxidoreductase (EC 1.1.1.-, 1.1.1.1, 1.1.1.21), encoded by FNEF8-bin_6.genome.CDS.3814 or FNEF8-bin_6.genome.CDS.3273 or FNEF8-bin_6.genome.CDS.3268.
- H2O + NAD + D-Glyceraldehyde => NADH + 2 H+ + Glycerate in the cytosol_0. D-Glyceraldehyde:NAD+ oxidoreductase (EC 1.2.1.3), encoded by FNEF8-bin_6.genome.CDS.4018 or FNEF8-bin_6.genome.CDS.2592.

Atrazine degradation
- H2O + Biuret <=> NH3 + Allophanate in the cytosol_0. biuret amidohydrolase (EC 3.5.1.84), encoded by FNEF8-bin_6.genome.CDS.4396 or FNEF8-bin_6.genome.CDS.666.

superpathway of cytosolic glycolysis (plants), pyruvate dehydrogenase and TCA cycle
- NAD + CoA + 2-Oxoglutarate <=> NADH + CO2 + Succinyl-CoA in the cytosol_0. 2 Oxoglutarate dehydrogenase complex (EC 1.2.1.M9, 1.2.4.2, 1.8.1.4), encoded by ((FNEF8-bin_6.genome.CDS.4437)) or ((FNEF8-bin_6.genome.CDS.4439)) or ((FNEF8-bin_6.genome.CDS.4438)).

Drug metabolism - other enzymes
- PRPP + 5-FU <=> PPi + 5-Fluorouridine monophosphate in the cytosol_0. 5 fluorouridine monophosphate diphosphate phospho alpha D ribosyl transferase (EC 2.4.2.10), encoded by FNEF8-bin_6.genome.CDS.4225.
- H2O + H+ + 5'-Deoxy-5-fluorocytidine <=> NH3 + Doxifluridine in the cytosol_0. 5'-deoxy-5-fluorocytidine aminohydrolase (EC 3.5.4.5), encoded by FNEF8-bin_6.genome.CDS.4273.

superpathway of histidine, purine, and pyrimidine biosynthesis
- S-Dihydroorotate + Ubiquinone-8 => Orotate + Ubiquinol-8 in the cytosol_0. S dihydroorotate quinone oxidoreductase (EC 1.3.3.1, 1.3.5.2), encoded by FNEF8-bin_6.genome.CDS.4263.

Tyrosine metabolism
- NAD + 3,4-Dihydroxyphenylethyleneglycol <=> NADH + H+ + 3,4-Dihydroxymandelaldehyde in the cytosol_0. 3,4-Dihydroxyphenylethyleneglycol:NAD+ oxidoreductase (EC 1.1.1.1), encoded by FNEF8-bin_6.genome.CDS.3814 or FNEF8-bin_6.genome.CDS.3273 or FNEF8-bin_6.genome.CDS.3268.

pyruvate fermentation to ethanol II
- Pyruvate + H+ <=> CO2 + Acetaldehyde in the cytosol_0. pyruvate carboxy lyase acetaldehyde forming (EC 4.1.1.1), encoded by ((FNEF8-bin_6.genome.CDS.2762)) or ((FNEF8-bin_6.genome.CDS.2762)).

L-cysteine degradation III
- HCN + Mercaptopyruvate <=> Pyruvate + H+ + Thiocyanate in the cytosol_0. 3-mercaptopyruvate:cyanide sulfurtransferase (EC 2.8.1.2), encoded by FNEF8-bin_6.genome.CDS.2614.

beta-alanine biosynthesis II
- ATP + CoA + Propionate <=> PPi + AMP + H+ + Propionyl-CoA in the cytosol_0. Propanoate:CoA ligase (AMP-forming) (EC 6.2.1.1, 6.2.1.17), encoded by FNEF8-bin_6.genome.CDS.3603.

2'-deoxymugineic acid phytosiderophore biosynthesis
- 3 S-Adenosyl-L-methionine <=> 4 H+ + 3 5-Methylthioadenosine + Nicotianamine in the cytosol_0. S adenosyl L methionine S adenosyl L methionine 3 amino 3 carboxypropyltransferase (EC 2.5.1.43), encoded by FNEF8-bin_6.genome.CDS.3779.